One subsystem of Gut microbiome atlas model msp_0280, a genome-scale metabolic model of Sutterella wadsworthensis 2 (metagenomic species pangenome msp_0280): 17 reactions.
The model file names no subsystems; reactions are grouped by the subsystem or pathway that their identifiers have in BiGG, VMH, KEGG or MetaCyc, so a group may be only a fragment of its pathway.

1. L-Tyrosine:tRNA(Tyr) ligase (AMP-forming), EC 6.1.1.1
   ATP + H+ + L-Tyrosine + tRNA(Tyr) -> PPi + AMP + L-Tyrosyl-tRNA(Tyr)  (cytosol)

2. L-Alanine:tRNA(Ala) ligase (AMP-forming), EC 6.1.1.7
   ATP + L-Alanine + H+ + tRNA(Ala) -> PPi + AMP + L-Alanyl-tRNA  (cytosol)

3. L-Arginine:tRNA(Arg) ligase (AMP-forming), EC 6.1.1.19
   ATP + L-Arginine + H+ + tRNA(Arg) -> PPi + AMP + L-Arginyl-tRNA  (cytosol)

4. L-Cysteine:tRNA(Cys) ligase (AMP-forming), EC 6.1.1.16
   ATP + H+ + L-Cysteine + tRNA(Cys) -> PPi + AMP + L-Cysteinyl-tRNA(Cys)  (cytosol)

5. L-Glutamine:tRNA(Gln) ligase (AMP-forming), EC 6.1.1.18
   ATP + L-Glutamine + H+ + tRNA(Gln) -> PPi + AMP + Gln-tRNA(Gln)  (cytosol)

6. Glycine:tRNA(Gly) ligase (AMP-forming), EC 6.1.1.14
   ATP + Glycine + H+ + tRNA(Gly) -> PPi + AMP + Glycyl-tRNA(Gly)  (cytosol)

7. L-Histidine:tRNA(His) ligase (AMP-forming), EC 6.1.1.21
   ATP + H+ + L-Histidine + tRNA(His) -> PPi + AMP + L-Histidyl-tRNA(His)  (cytosol)

8. L-Isoleucine:tRNA(Ile) ligase (AMP-forming), EC 6.1.1.5
   ATP + H+ + L-Isoleucine + tRNA(Ile) -> PPi + AMP + L-Isoleucyl-tRNA(Ile)  (cytosol)

9. L-Leucine:tRNA(Leu) ligase (AMP-forming), EC 6.1.1.4
   ATP + H+ + L-Leucine + tRNA(Leu) -> PPi + AMP + L-Leucyl-tRNA  (cytosol)

10. L-Methionine:tRNAMet ligase (AMP-forming), EC 6.1.1.10
   ATP + L-Methionine + H+ + tRNA(Met) -> PPi + AMP + L-Methionyl-tRNA  (cytosol)

11. L-Phenylalanine:tRNA(Ala) ligase (AMP-forming), EC 6.1.1.20
   ATP + L-Phenylalanine + H+ + tRNA(Phe) -> PPi + AMP + L-Phenylalanyl-tRNA(Phe)  (cytosol)

12. L-Proline:tRNA(Pro) ligase (AMP-forming), EC 6.1.1.15
   ATP + H+ + L-Proline + tRNA(Pro) -> PPi + AMP + L-Prolyl-tRNA(Pro)  (cytosol)

13. L-Serine:tRNA(Ser) ligase (AMP-forming), EC 6.1.1.11
   ATP + L-Serine + tRNA(Ser) -> PPi + AMP + L-Seryl-tRNA(Ser)  (cytosol)

14. L-Threonine:tRNA(Thr) ligase (AMP-forming), EC 6.1.1.3
   ATP + L-Threonine + tRNA(Thr) -> PPi + AMP + L-Threonyl-tRNA(Thr)  (cytosol)

15. L-Tryptophan -tRNA(Trp) ligase (AMP-forming), EC 6.1.1.2
   ATP + L-Tryptophan + H+ + tRNA(Trp) -> PPi + AMP + L-Tryptophanyl-tRNA(Trp)  (cytosol)

16. L-Valine:tRNAVal ligase (AMP-forming), EC 6.1.1.9
   ATP + H+ + L-Valine + tRNA(Val) -> PPi + AMP + L-Valyl-tRNA(Val)  (cytosol)

17. L-Aspartate:tRNA(Asp) ligase (AMP-forming), EC 6.1.1.12, 6.1.1.23
   ATP + L-Aspartate + H+ + tRNA(Asp) -> PPi + AMP + L-Aspartyl-tRNA(Asp)  (cytosol)

Subsystem: Aminoacyl-tRNA biosynthesis